A KEGG organism pathway
Organism: Drepanopeziza brunnea (Eukaryotes > Fungi > Ascomycetes > Leotiomycetes) (part 3 of 10)
The steps and any description are KEGG's general ones. This genome's genes are matched to them by orthology.

Reaction sequence 25:
(1) Pimeloyl-[acyl-carrier protein] <=> 8-Amino-7-oxononanoate. Pimeloyl-[acyl-carrier protein] + L-Alanine <=> 8-Amino-7-oxononanoate + Acyl-carrier protein + CO2 (R10124, EC 2.3.1.47). Catalysed by 8-amino-7-oxononanoate synthase: MBM_09315.
(2) New starting compound: Pimeloyl-CoA <=> 8-Amino-7-oxononanoate. Pimeloyl-CoA + L-Alanine <=> 8-Amino-7-oxononanoate + CoA + CO2 (R03210, EC 2.3.1.47). Catalysed by 8-amino-7-oxononanoate synthase: MBM_09315.
(3) 8-Amino-7-oxononanoate <=> 7,8-Diaminononanoate. S-Adenosyl-L-methionine + 8-Amino-7-oxononanoate <=> S-Adenosyl-4-methylthio-2-oxobutanoate + 7,8-Diaminononanoate (R03231, EC 2.6.1.62). Catalysed by bifunctional dethiobiotin synthetase / spermidine---8-amino-7-oxononanoate transaminase: MBM_09317.
(4) 7,8-Diaminononanoate <=> Dethiobiotin. ATP + 7,8-Diaminononanoate + CO2 <=> ADP + Orthophosphate + Dethiobiotin (R03182, EC 6.3.3.3). Catalysed by bifunctional dethiobiotin synthetase / spermidine---8-amino-7-oxononanoate transaminase: MBM_09317.
(5) Dethiobiotin <=> Biotin. Dethiobiotin + Sulfur donor + 2 S-Adenosyl-L-methionine + 2 e- + 2 H+ <=> Biotin + 2 L-Methionine + 2 5'-Deoxyadenosine (R01078, EC 2.8.1.6). Catalysed by biotin synthase: MBM_09316.

Reaction sequence 26:
(1) Palmitoyl-CoA <=> 3-Dehydrosphinganine. Palmitoyl-CoA + L-Serine <=> 3-Dehydrosphinganine + CoA + CO2 (R01281, EC 2.3.1.50). Catalysed by serine palmitoyltransferase: MBM_02845, MBM_07421.
(2) 3-Dehydrosphinganine <=> Sphinganine. Sphinganine + NADP+ <=> 3-Dehydrosphinganine + NADPH + H+ (R02978, EC 1.1.1.102). Catalysed by 3-dehydrosphinganine reductase: MBM_03708.
(3) Sphinganine <=> Dihydroceramide. Acyl-CoA + Sphinganine <=> CoA + Dihydroceramide (R06517, EC 2.3.1.297). Catalysed by very-long-chain ceramide synthase: MBM_01143, MBM_09351.
(4) Dihydroceramide <=> N-Acylsphingosine. Dihydroceramide + 2 Ferrocytochrome b5 + Oxygen + 2 H+ <=> N-Acylsphingosine + 2 Ferricytochrome b5 + 2 H2O (R06519, EC 1.14.19.17). Catalysed by sphingolipid 4-desaturase/C4-monooxygenase: MBM_04946.
(5) N-Acylsphingosine <=> Sphingosine. N-Acylsphingosine + H2O <=> Fatty acid + Sphingosine (R01494, EC 3.5.1.23). Catalysed by neutral ceramidase: MBM_05062.

Reaction sequence 27:
(1) (Glc)3 (GlcNAc)2 (Man)9 (Asn)1 <=> (Glc)2 (GlcNAc)2 (Man)9 (Asn)1. H2O + G00009 <=> beta-D-Glucose + G00171 (R05979, EC 3.2.1.106). Catalysed by mannosyl-oligosaccharide glucosidase: MBM_05686.
(2) (Glc)2 (GlcNAc)2 (Man)9 (Asn)1 <=> (Glc)1 (GlcNAc)2 (Man)9 (Asn)1. H2O + G00171 <=> D-Glucose + G00010 (R05980, EC 3.2.1.207). Catalysed by mannosyl-oligosaccharide alpha-1,3-glucosidase: MBM_02698.
(3) (Glc)1 (GlcNAc)2 (Man)9 (Asn)1 <=> (GlcNAc)2 (Man)9 (Asn)1. H2O + G00010 <=> D-Glucose + G00011 (R05981, EC 3.2.1.207). Catalysed by mannosyl-oligosaccharide alpha-1,3-glucosidase: MBM_02698.
(4) (GlcNAc)2 (Man)9 (Asn)1 <=> (GlcNAc)2 (Man)8 (Asn)1. H2O + G00011 <=> D-Mannose + G10694 (R06722, EC 3.2.1.209). Catalysed by endoplasmic reticulum Man9GlcNAc2 1,2-alpha-mannosidase: MBM_06132.
(5) (GlcNAc)2 (Man)8 (Asn)1 <=> (GlcNAc)2 (Man)5 (Asn)1. G10694 + 3 H2O <=> G00012 + 3 D-Mannose (R12479, EC 3.2.1.113). Catalysed by mannosyl-oligosaccharide alpha-1,2-mannosidase: MBM_00292, MBM_02202, MBM_07454, MBM_08486.

Reaction sequence 28:
(1) 3-Methyl-2-oxobutanoic acid <=> 2-Dehydropantoate. 5,10-Methylenetetrahydrofolate + 3-Methyl-2-oxobutanoic acid + H2O <=> Tetrahydrofolate + 2-Dehydropantoate (R01226, EC 2.1.2.11). Catalysed by 3-methyl-2-oxobutanoate hydroxymethyltransferase: MBM_06436.
(2) 2-Dehydropantoate <=> (R)-Pantoate. (R)-Pantoate + NADP+ <=> 2-Dehydropantoate + NADPH + H+ (R02472, EC 1.1.1.169). Catalysed by 2-dehydropantoate 2-reductase: MBM_03035, MBM_06286, MBM_07048, MBM_07585.
(3) New starting compound: Spermine <=> 3-Aminopropanal. Spermine + Oxygen + H2O <=> Spermidine + 3-Aminopropanal + Hydrogen peroxide (R09076, EC 1.5.3.17). Catalysed by polyamine oxidase: MBM_07212.
(4) 3-Aminopropanal <=> beta-Alanine. 3-Aminopropanal + NAD+ + H2O <=> beta-Alanine + NADH + H+ (R00904, EC 1.2.1.3). Catalysed by aldehyde dehydrogenase (NAD+): MBM_03637, MBM_05218.
(5) (R)-Pantoate + beta-Alanine <=> Pantothenate. ATP + (R)-Pantoate + beta-Alanine <=> AMP + Diphosphate + Pantothenate (R02473, EC 6.3.2.1). Catalysed by pantoate--beta-alanine ligase: MBM_03307.

Reaction sequence 29:
(1) L-Glutamate <=> 4-Aminobutanoate. L-Glutamate <=> 4-Aminobutanoate + CO2 (R00261, EC 4.1.1.15). Catalysed by glutamate decarboxylase: MBM_01166, MBM_09392.
(2) 4-Aminobutanoate <=> Succinate semialdehyde. 4-Aminobutanoate + 2-Oxoglutarate <=> Succinate semialdehyde + L-Glutamate (R01648, EC 2.6.1.19). Catalysed by 4-aminobutyrate aminotransferase: MBM_05409; 4-aminobutyrate aminotransferase / (S)-3-amino-2-methylpropionate transaminase: MBM_00949.
(3) Succinate semialdehyde <=> Succinate. Succinate semialdehyde + NAD+ + H2O <=> Succinate + NADH + H+ (R00713, EC 1.2.1.16). Catalysed by succinate-semialdehyde dehydrogenase / glutarate-semialdehyde dehydrogenase: MBM_09473. Alternatively: Succinate semialdehyde + NADP+ + H2O <=> Succinate + NADPH + H+ (R00714, EC 1.2.1.16, 1.2.1.79). Catalysed by succinate-semialdehyde dehydrogenase / glutarate-semialdehyde dehydrogenase: MBM_09473.

Reaction sequence 30:
(1) L-Methionine <=> S-Adenosyl-L-methionine. Reaction R00177 (MBM_05859), as in step 1 of reaction sequence 12.
(2) S-Adenosyl-L-methionine <=> S-Adenosyl-L-homocysteine. S-Adenosyl-L-methionine + DNA cytosine <=> S-Adenosyl-L-homocysteine + 5-Methylcytosine in DNA (R04858, EC 2.1.1.37). Catalysed by DNA (cytosine-5)-methyltransferase 1: MBM_02777, MBM_07298.
(3) S-Adenosyl-L-homocysteine <=> L-Homocysteine. S-Adenosyl-L-homocysteine + H2O <=> Adenosine + L-Homocysteine (R00192, EC 3.13.2.1). Catalysed by adenosylhomocysteinase: MBM_08574.
(4) L-Serine + L-Homocysteine <=> L-Cystathionine. L-Serine + L-Homocysteine <=> L-Cystathionine + H2O (R01290, EC 4.2.1.22). Catalysed by cystathionine beta-synthase: MBM_09114.

Reaction sequence 31:
(1) IMP <=> N6-(1,2-Dicarboxyethyl)-AMP. GTP + IMP + L-Aspartate <=> GDP + Orthophosphate + N6-(1,2-Dicarboxyethyl)-AMP (R01135, EC 6.3.4.4). Catalysed by adenylosuccinate synthase: MBM_05290.
(2) N6-(1,2-Dicarboxyethyl)-AMP <=> AMP. N6-(1,2-Dicarboxyethyl)-AMP <=> Fumarate + AMP (R01083, EC 4.3.2.2). Catalysed by adenylosuccinate lyase: MBM_05354.
(3) AMP => ADP. ATP + AMP <=> 2 ADP (R00127, EC 2.7.4.3). Catalysed by adenylate kinase: MBM_02291; adenylate kinase: MBM_08257. Alternatively: Nucleoside triphosphate + AMP <=> NDP + ADP (R00333, EC 2.7.4.10). Catalysed by nucleoside-triphosphate--adenylate kinase: MBM_03882.
(4) ADP <=> ATP. ATP + NDP <=> ADP + Nucleoside triphosphate (R00331, EC 2.7.4.6). Catalysed by nucleoside-diphosphate kinase: MBM_02697.

Reaction sequence 32:
(1) Glycine + Lipoylprotein <=> [Protein]-S8-aminomethyldihydrolipoyllysine + CO2 (R03425, EC 1.4.4.2). Catalysed by glycine cleavage system P protein (glycine dehydrogenase): MBM_07599.
(2) [Protein]-S8-aminomethyldihydrolipoyllysine + Tetrahydrofolate <=> Dihydrolipoylprotein + 5,10-Methylenetetrahydrofolate + Ammonia (R04125, EC 2.1.2.10). Catalysed by glycine cleavage system T protein (aminomethyltransferase): MBM_05959.
(3) Dihydrolipoylprotein <=> Lipoylprotein. Dihydrolipoylprotein + NAD+ <=> Lipoylprotein + NADH + H+ (R03815, EC 1.8.1.4). Catalysed by dihydrolipoyl dehydrogenase: MBM_06865.
(4) From the substrate of step 2: Glycine + Tetrahydrofolate <=> Ammonia + 5,10-Methylenetetrahydrofolate. Glycine + Tetrahydrofolate + NAD+ <=> 5,10-Methylenetetrahydrofolate + Ammonia + CO2 + NADH + H+ (R01221, EC 1.4.1.27). Catalysed by glycine cleavage system P protein (glycine dehydrogenase): MBM_07599; dihydrolipoyl dehydrogenase: MBM_06865; glycine cleavage system T protein (aminomethyltransferase): MBM_05959; glycine cleavage system H protein: MBM_01826.

Reaction sequence 33:
(1) D-Galactose <=> alpha-D-Galactose (R10619, EC 5.1.3.3). Catalysed by aldose 1-epimerase: MBM_05328.
(2) alpha-D-Galactose <=> alpha-D-Galactose 1-phosphate. ATP + alpha-D-Galactose <=> ADP + alpha-D-Galactose 1-phosphate (R01092, EC 2.7.1.6). Catalysed by galactokinase: MBM_03599.
(3) alpha-D-Galactose 1-phosphate + UDP-glucose <=> UDP-alpha-D-galactose + D-Glucose 1-phosphate. UDP-glucose + alpha-D-Galactose 1-phosphate <=> D-Glucose 1-phosphate + UDP-alpha-D-galactose (R00955, EC 2.7.7.12). Catalysed by UDPglucose--hexose-1-phosphate uridylyltransferase: MBM_06631.
(4) UDP-alpha-D-galactose <=> UDP-glucose. UDP-glucose <=> UDP-alpha-D-galactose (R00291, EC 5.1.3.2). Catalysed by UDP-glucose 4-epimerase: MBM_02727, MBM_03275.

Reaction sequence 34:
(1) 3-Methyl-2-oxobutanoic acid + Acetyl-CoA <=> alpha-Isopropylmalate. alpha-Isopropylmalate + CoA <=> Acetyl-CoA + 3-Methyl-2-oxobutanoic acid + H2O (R01213, EC 2.3.3.13). Catalysed by 2-isopropylmalate synthase: MBM_06465.
(2) alpha-Isopropylmalate => (2R,3S)-3-Isopropylmalate. alpha-Isopropylmalate <=> 2-Isopropylmaleate + H2O (R03968, EC 4.2.1.33). Catalysed by 3-isopropylmalate dehydratase: MBM_06603. Then: (2R,3S)-3-Isopropylmalate <=> 2-Isopropylmaleate + H2O (R04001, EC 4.2.1.33). Catalysed by 3-isopropylmalate dehydratase: MBM_06603.
(3) (2R,3S)-3-Isopropylmalate <=> 4-Methyl-2-oxopentanoate. (2R,3S)-3-Isopropylmalate + NAD+ <=> (2S)-2-Isopropyl-3-oxosuccinate + NADH + H+ (R04426, EC 1.1.1.85). Catalysed by 3-isopropylmalate dehydrogenase: MBM_06070, MBM_08832. Then: 4-Methyl-2-oxopentanoate + CO2 <=> (2S)-2-Isopropyl-3-oxosuccinate (R01652). Non-enzymatic.

Reaction sequence 35:
(1) Acetyl-CoA <=> Malonyl-CoA. ATP + Acetyl-CoA + HCO3- <=> ADP + Orthophosphate + Malonyl-CoA (R00742, EC 6.4.1.2). Catalysed by acetyl-CoA carboxylase / biotin carboxylase 1: MBM_00267.
(2) Malonyl-CoA <=> Malonyl-[acyl-carrier protein]. Malonyl-CoA + Acyl-carrier protein <=> CoA + Malonyl-[acyl-carrier protein] (R01626, EC 2.3.1.39, 2.3.1.86). Catalysed by [acyl-carrier-protein] S-malonyltransferase: MBM_05029; fatty acid synthase subunit beta, fungi type: MBM_00559.
(3) From the substrate of step 1: Acetyl-CoA <=> Acetyl-[acyl-carrier protein]. Acetyl-CoA + Acyl-carrier protein <=> CoA + Acetyl-[acyl-carrier protein] (R01624, EC 2.3.1.86). Catalysed by fatty acid synthase subunit beta, fungi type: MBM_00559.
(4) Acetyl-[acyl-carrier protein] + Malonyl-[acyl-carrier protein] <=> Acetoacetyl-[acp]. Reaction R04355 (MBM_00558, MBM_00400), as in step 1 of reaction sequence 1.

Reaction sequence 36:
(1) sn-Glycerol 3-phosphate <=> 1-Acyl-sn-glycerol 3-phosphate. sn-Glycerol 3-phosphate + Acyl-CoA <=> 1-Acyl-sn-glycerol 3-phosphate + CoA (R00851, EC 2.3.1.15). Catalysed by glycerol-3-phosphate O-acyltransferase / dihydroxyacetone phosphate acyltransferase: MBM_01050.
(2) 1-Acyl-sn-glycerol 3-phosphate <=> Phosphatidate. Phosphatidate + CoA <=> 1-Acyl-sn-glycerol 3-phosphate + Acyl-CoA (R02241, EC 2.3.1.51). Catalysed by lysophosphatidate acyltransferase: MBM_04438; lysophospholipid acyltransferase: MBM_08219; TAG lipase / steryl ester hydrolase / phospholipase A2 / LPA acyltransferase: MBM_00894; 1-acylglycerol-3-phosphate O-acyltransferase: MBM_04418.
(3) Phosphatidate <=> 1,2-Diacyl-sn-glycerol. Phosphatidate + H2O <=> 1,2-Diacyl-sn-glycerol + Orthophosphate (R02239, EC 3.1.3.4). Catalysed by phosphatidate phosphatase LPIN: MBM_03510.
(4) 1,2-Diacyl-sn-glycerol <=> Triacylglycerol. Triacylglycerol + CoA <=> 1,2-Diacyl-sn-glycerol + Acyl-CoA (R02251, EC 2.3.1.20). Catalysed by diacylglycerol O-acyltransferase 1: MBM_00351.

Reaction sequence 37:
(1) D-Fructose 6-phosphate <=> D-Glucosamine 6-phosphate. L-Glutamine + D-Fructose 6-phosphate <=> L-Glutamate + D-Glucosamine 6-phosphate (R00768, EC 2.6.1.16). Catalysed by glutamine---fructose-6-phosphate transaminase (isomerizing): MBM_06238.
(2) D-Glucosamine 6-phosphate <=> N-Acetyl-D-glucosamine 6-phosphate. Acetyl-CoA + D-Glucosamine 6-phosphate <=> CoA + N-Acetyl-D-glucosamine 6-phosphate (R02058, EC 2.3.1.4). Catalysed by glucosamine-phosphate N-acetyltransferase: MBM_05305.
(3) N-Acetyl-D-glucosamine 6-phosphate <=> N-Acetyl-alpha-D-glucosamine 1-phosphate (R08193, EC 5.4.2.3). Catalysed by phosphoacetylglucosamine mutase: MBM_08567.
(4) N-Acetyl-alpha-D-glucosamine 1-phosphate <=> UDP-N-acetyl-alpha-D-glucosamine. UTP + N-Acetyl-alpha-D-glucosamine 1-phosphate <=> Diphosphate + UDP-N-acetyl-alpha-D-glucosamine (R00416, EC 2.7.7.23). Catalysed by UDP-N-acetylglucosamine/UDP-N-acetylgalactosamine diphosphorylase: MBM_03405.

Reaction sequence 38:
(1) L-Ornithine <=> L-Glutamate 5-semialdehyde. L-Ornithine + 2-Oxoglutarate <=> L-Glutamate 5-semialdehyde + L-Glutamate (R00667, EC 2.6.1.13). Catalysed by ornithine--oxo-acid transaminase: MBM_07708.
(2) L-Glutamate 5-semialdehyde <=> (S)-1-Pyrroline-5-carboxylate. L-Glutamate 5-semialdehyde <=> (S)-1-Pyrroline-5-carboxylate + H2O (R03314). Non-enzymatic.
(3) (S)-1-Pyrroline-5-carboxylate <=> L-Proline. L-Proline + NAD+ <=> (S)-1-Pyrroline-5-carboxylate + NADH + H+ (R01248, EC 1.5.1.2). Catalysed by pyrroline-5-carboxylate reductase: MBM_00210, MBM_04940. Alternatively: L-Proline + NADP+ <=> (S)-1-Pyrroline-5-carboxylate + NADPH + H+ (R01251, EC 1.5.1.2). Catalysed by pyrroline-5-carboxylate reductase: MBM_00210, MBM_04940.
(4) L-Proline <=> (S)-1-Pyrroline-5-carboxylate. L-Proline + Quinone <=> (S)-1-Pyrroline-5-carboxylate + Hydroquinone (R01253, EC 1.5.5.2). Catalysed by proline dehydrogenase: MBM_05672.

Reaction sequence 39:
(1) 3-Phospho-D-glycerate <=> 3-Phosphonooxypyruvate. 3-Phospho-D-glycerate + NAD+ <=> 3-Phosphonooxypyruvate + NADH + H+ (R01513, EC 1.1.1.95). Catalysed by D-3-phosphoglycerate dehydrogenase / 2-oxoglutarate reductase: MBM_08183.
(2) 3-Phosphonooxypyruvate <=> O-Phospho-L-serine. O-Phospho-L-serine + 2-Oxoglutarate <=> 3-Phosphonooxypyruvate + L-Glutamate (R04173, EC 2.6.1.52). Catalysed by phosphoserine aminotransferase: MBM_05736.
(3) O-Phospho-L-serine <=> L-Serine. O-Phospho-L-serine + H2O <=> L-Serine + Orthophosphate (R00582, EC 3.1.3.3). Catalysed by phosphoserine phosphatase: MBM_00589.

Reaction sequence 40:
(1) Chorismate <=> Prephenate (R01715, EC 5.4.99.5). Catalysed by chorismate mutase: MBM_00845.
(2) Prephenate <=> Phenylpyruvate. Prephenate <=> Phenylpyruvate + H2O + CO2 (R01373, EC 4.2.1.51, 4.2.1.91). Catalysed by cyclohexadienyl dehydratase: MBM_00670; prephenate dehydratase: MBM_07081.
(3) Phenylpyruvate <=> L-Phenylalanine. L-Phenylalanine + 2-Oxoglutarate <=> Phenylpyruvate + L-Glutamate (R00694, EC 2.6.1.1, 2.6.1.5, 2.6.1.57, 2.6.1.9). Catalysed by histidinol-phosphate aminotransferase: MBM_01616; aromatic amino acid aminotransferase I / 2-aminoadipate transaminase: MBM_09282; aspartate aminotransferase, cytoplasmic: MBM_00726; aspartate aminotransferase, mitochondrial: MBM_08997.

Reaction sequence 41:
(1) Chorismate <=> Prephenate. Reaction R01715 (MBM_00845), as in step 1 of reaction sequence 40.
(2) Prephenate <=> 3-(4-Hydroxyphenyl)pyruvate. Prephenate + NADP+ <=> 3-(4-Hydroxyphenyl)pyruvate + CO2 + NADPH + H+ (R01730, EC 1.3.1.13). Catalysed by prephenate dehydrogenase (NADP+): MBM_07073.
(3) 3-(4-Hydroxyphenyl)pyruvate <=> L-Tyrosine. L-Tyrosine + 2-Oxoglutarate <=> 3-(4-Hydroxyphenyl)pyruvate + L-Glutamate (R00734, EC 2.6.1.1, 2.6.1.5, 2.6.1.57, 2.6.1.9). Catalysed by histidinol-phosphate aminotransferase: MBM_01616; aromatic amino acid aminotransferase I / 2-aminoadipate transaminase: MBM_09282; aspartate aminotransferase, cytoplasmic: MBM_00726; aspartate aminotransferase, mitochondrial: MBM_08997.

Reaction sequence 42:
(1) Dimethylallyl diphosphate + Isopentenyl diphosphate <=> Geranyl diphosphate. Dimethylallyl diphosphate + Isopentenyl diphosphate <=> Diphosphate + Geranyl diphosphate (R01658, EC 2.5.1.1). Catalysed by farnesyl diphosphate synthase: MBM_06938; geranylgeranyl diphosphate synthase, type III: MBM_04689.
(2) Geranyl diphosphate + Isopentenyl diphosphate <=> trans,trans-Farnesyl diphosphate. Geranyl diphosphate + Isopentenyl diphosphate <=> Diphosphate + trans,trans-Farnesyl diphosphate (R02003, EC 2.5.1.10). Catalysed by farnesyl diphosphate synthase: MBM_06938; geranylgeranyl diphosphate synthase, type III: MBM_04689.
(3) trans,trans-Farnesyl diphosphate + Isopentenyl diphosphate <=> Geranylgeranyl diphosphate. trans,trans-Farnesyl diphosphate + Isopentenyl diphosphate <=> Diphosphate + Geranylgeranyl diphosphate (R02061, EC 2.5.1.29). Catalysed by geranylgeranyl diphosphate synthase, type III: MBM_04689.

Reaction sequence 43:
(1) L-Glutamate <=> L-Glutamyl 5-phosphate. ATP + L-Glutamate <=> ADP + L-Glutamyl 5-phosphate (R00239, EC 2.7.2.11). Catalysed by glutamate 5-kinase: MBM_00277.
(2) L-Glutamyl 5-phosphate <=> L-Glutamate 5-semialdehyde. L-Glutamate 5-semialdehyde + Orthophosphate + NADP+ <=> L-Glutamyl 5-phosphate + NADPH + H+ (R03313, EC 1.2.1.41). Catalysed by glutamate-5-semialdehyde dehydrogenase: MBM_08063.
(3) L-Glutamate 5-semialdehyde <=> (S)-1-Pyrroline-5-carboxylate. L-Glutamate 5-semialdehyde <=> (S)-1-Pyrroline-5-carboxylate + H2O (R03314). Non-enzymatic.
(4) (S)-1-Pyrroline-5-carboxylate <=> L-Proline. Reaction R01251 (MBM_00210, MBM_04940), as in step 3 of reaction sequence 38.

Reaction sequence 44:
(1) Triacylglycerol <=> 1,2-Diacyl-sn-glycerol. Triacylglycerol + H2O <=> 1,2-Diacyl-sn-glycerol + Fatty acid (R02250, EC 3.1.1.3). Catalysed by triacylglycerol lipase: MBM_04684; TAG lipase / steryl ester hydrolase / phospholipase A2 / LPA acyltransferase: MBM_00894; TAG lipase / lysophosphatidylethanolamine acyltransferase: MBM_05902; lipase ATG15: MBM_08196.
(2) 1,2-Diacyl-sn-glycerol <=> 1-Acylglycerol. 1,2-Diacyl-sn-glycerol + H2O <=> 1-Acylglycerol + Fatty acid (R02687, EC 3.1.1.3). Catalysed by triacylglycerol lipase: MBM_04684; TAG lipase / steryl ester hydrolase / phospholipase A2 / LPA acyltransferase: MBM_00894; TAG lipase / lysophosphatidylethanolamine acyltransferase: MBM_05902; lipase ATG15: MBM_08196.
(3) 1-Acylglycerol <=> Glycerol. 1-Acylglycerol + H2O <=> Glycerol + Fatty acid (R01351, EC 3.1.1.23). Catalysed by acylglycerol lipase: MBM_09461.

Reaction sequence 45:
(1) alpha-D-Glucose <=> alpha-D-Glucose 6-phosphate. Reaction R01786 (MBM_09612, MBM_09896), as in step 1 of reaction sequence 8.
(2) alpha-D-Glucose 6-phosphate <=> D-Glucose 1-phosphate. D-Glucose 1-phosphate <=> alpha-D-Glucose 6-phosphate (R00959, EC 5.4.2.2). Catalysed by phosphoglucomutase: MBM_08593.
(3) D-Glucose 1-phosphate <=> UDP-glucose. UTP + D-Glucose 1-phosphate <=> Diphosphate + UDP-glucose (R00289, EC 2.7.7.9). Catalysed by UTP--glucose-1-phosphate uridylyltransferase: MBM_09963.

Reaction sequence 46:
(1) Pectin <=> Pectate. Pectin + n H2O <=> n Methanol + Pectate (R02362, EC 3.1.1.11). Catalysed by pectinesterase: MBM_00548, MBM_01095, MBM_04555.
(2) Pectate <=> Digalacturonate. Pectate + H2O <=> Digalacturonate + Pectate (R02360, EC 3.2.1.15). Catalysed by polygalacturonase: MBM_04553, MBM_07140.
(3) Digalacturonate <=> D-Galacturonate. Digalacturonate + H2O <=> 2 D-Galacturonate (R07413, EC 3.2.1.67). Catalysed by galacturan 1,4-alpha-galacturonidase: MBM_02037, MBM_03901, MBM_07726.

Reaction sequence 47:
(1) Phosphatidylethanolamine <=> Phosphatidyl-N-methylethanolamine. S-Adenosyl-L-methionine + Phosphatidylethanolamine <=> S-Adenosyl-L-homocysteine + Phosphatidyl-N-methylethanolamine (R02056, EC 2.1.1.17). Catalysed by phosphatidylethanolamine/phosphatidyl-N-methylethanolamine N-methyltransferase: MBM_06023; phosphatidylethanolamine N-methyltransferase: MBM_00745.
(2) Phosphatidyl-N-methylethanolamine <=> Phosphatidyl-N-dimethylethanolamine. S-Adenosyl-L-methionine + Phosphatidyl-N-methylethanolamine <=> S-Adenosyl-L-homocysteine + Phosphatidyl-N-dimethylethanolamine (R03424, EC 2.1.1.71). Catalysed by phosphatidylethanolamine/phosphatidyl-N-methylethanolamine N-methyltransferase: MBM_06023.
(3) Phosphatidyl-N-dimethylethanolamine <=> Phosphatidylcholine. S-Adenosyl-L-methionine + Phosphatidyl-N-dimethylethanolamine <=> S-Adenosyl-L-homocysteine + Phosphatidylcholine (R01320, EC 2.1.1.71). Catalysed by phosphatidylethanolamine/phosphatidyl-N-methylethanolamine N-methyltransferase: MBM_06023.

Reaction sequence 48:
(1) Ethanolamine <=> Ethanolamine phosphate. ATP + Ethanolamine <=> ADP + Ethanolamine phosphate (R01468, EC 2.7.1.82). Catalysed by ethanolamine kinase: MBM_05890, MBM_06010.
(2) Ethanolamine phosphate <=> CDP-ethanolamine. CTP + Ethanolamine phosphate <=> Diphosphate + CDP-ethanolamine (R02038, EC 2.7.7.14). Catalysed by ethanolamine-phosphate cytidylyltransferase: MBM_05052.
(3) CDP-ethanolamine <=> Phosphatidylethanolamine. CDP-ethanolamine + 1,2-Diacyl-sn-glycerol <=> CMP + Phosphatidylethanolamine (R02057, EC 2.7.8.1). Catalysed by ethanolaminephosphotransferase: MBM_03974, MBM_06270.

Reaction sequence 49:
(1) Phosphatidate <=> CDP-diacylglycerol. CTP + Phosphatidate <=> Diphosphate + CDP-diacylglycerol (R01799, EC 2.7.7.41). Catalysed by phosphatidate cytidylyltransferase: MBM_03270.
(2) CDP-diacylglycerol <=> Phosphatidylserine. CDP-diacylglycerol + L-Serine <=> CMP + Phosphatidylserine (R01800, EC 2.7.8.8). Catalysed by CDP-diacylglycerol---serine O-phosphatidyltransferase: MBM_06874.
(3) Phosphatidylserine <=> Phosphatidylethanolamine. Phosphatidylserine <=> Phosphatidylethanolamine + CO2 (R02055, EC 4.1.1.65). Catalysed by phosphatidylserine decarboxylase: MBM_00224, MBM_01013, MBM_04978.

Reaction sequence 50 (genes listed for only part of it):
(1) D-Glucose 1-phosphate <=> UDP-glucose. Reaction R00289 (MBM_09963), as in step 3 of reaction sequence 45.
(2) UDP-glucose <=> Amylose. UDP-glucose + Amylose <=> UDP + Amylose (R00292, EC 2.4.1.11). Catalysed by glycogen synthase: MBM_08435; glycogenin: MBM_09939.
(3) From the substrate of step 1: D-Glucose 1-phosphate <=> ADP-glucose. Reaction R00948. No gene is listed for this step.
(4) ADP-glucose <=> Amylose. Reaction R02421. No gene is listed for this step.
(5) Amylose <=> Starch (R02110, EC 2.4.1.18). Catalysed by 1,4-alpha-glucan branching enzyme: MBM_05493.

Reaction sequence 51:
(1) L-Histidine <=> Hercynine. L-Histidine + 3 S-Adenosyl-L-methionine + H+ <=> Hercynine + 3 S-Adenosyl-L-homocysteine (R01169, EC 2.1.1.44). Catalysed by L-histidine Nalpha-methyltransferase / hercynylcysteine S-oxide synthase: MBM_01989.
(2) Hercynine <=> S-(Hercyn-2-yl)-L-cysteine S-oxide. Hercynine + L-Cysteine + Oxygen <=> S-(Hercyn-2-yl)-L-cysteine S-oxide + H2O (R11014, EC 1.21.3.10). Catalysed by L-histidine Nalpha-methyltransferase / hercynylcysteine S-oxide synthase: MBM_01989.
(3) S-(Hercyn-2-yl)-L-cysteine S-oxide <=> Ergothioneine. S-(Hercyn-2-yl)-L-cysteine S-oxide + Reduced acceptor <=> Ergothioneine + Pyruvate + Ammonia + Acceptor (R11023, EC 4.4.1.36). Catalysed by hercynylcysteine S-oxide lyase: MBM_00771.

Reaction sequence 52:
(1) D-Mannose <=> D-Mannose 6-phosphate. ATP + D-Mannose <=> ADP + D-Mannose 6-phosphate (R01326, EC 2.7.1.1). Catalysed by hexokinase: MBM_09612, MBM_09896.
(2) D-Mannose 6-phosphate <=> D-Mannose 1-phosphate (R01818, EC 5.4.2.8). Catalysed by phosphomannomutase: MBM_04436; phosphomannomutase: MBM_02406.
(3) D-Mannose 1-phosphate <=> GDP-mannose. GTP + D-Mannose 1-phosphate <=> Diphosphate + GDP-mannose (R00885, EC 2.7.7.13). Catalysed by mannose-1-phosphate guanylyltransferase: MBM_01043, MBM_05167.

Reaction sequence 53:
(1) L-Arginine <=> L-Ornithine. L-Arginine + H2O <=> L-Ornithine + Urea (R00551, EC 3.5.3.1). Catalysed by arginase: MBM_09470.
(2) L-Ornithine <=> Putrescine. L-Ornithine <=> Putrescine + CO2 (R00670, EC 4.1.1.17). Catalysed by ornithine decarboxylase: MBM_07792.

Reaction sequence 54:
(1) L-Glutamate <=> gamma-L-Glutamyl-L-cysteine. ATP + L-Glutamate + L-Cysteine <=> ADP + Orthophosphate + gamma-L-Glutamyl-L-cysteine (R00894, EC 6.3.2.2). Catalysed by glutamate---cysteine ligase catalytic subunit: MBM_02206; glutamate---cysteine ligase regulatory subunit: MBM_00495.
(2) gamma-L-Glutamyl-L-cysteine <=> Glutathione. ATP + gamma-L-Glutamyl-L-cysteine + Glycine <=> ADP + Orthophosphate + Glutathione (R00497, EC 6.3.2.3). Catalysed by glutathione synthase: MBM_02357.

Reaction sequence 55:
(1) Sphingosine <=> Sphingosine 1-phosphate. Sphingosine + ATP <=> Sphingosine 1-phosphate + ADP (R01926, EC 2.7.1.91). Catalysed by sphingosine kinase: MBM_05749.
(2) Sphingosine 1-phosphate <=> Ethanolamine phosphate. Sphingosine 1-phosphate <=> Ethanolamine phosphate + Hexadecenal (R06516, EC 4.1.2.27). Catalysed by sphinganine-1-phosphate aldolase: MBM_04623.

Reaction sequence 56:
(1) Starch <=> D-Glucose 1-phosphate. Starch + Orthophosphate <=> Amylose + D-Glucose 1-phosphate (R02111, EC 2.4.1.1). Catalysed by glycogen phosphorylase: MBM_02953; glycogen debranching enzyme: MBM_04879.
(2) D-Glucose 1-phosphate <=> D-Glucose 6-phosphate (R08639, EC 5.4.2.2). Catalysed by phosphoglucomutase: MBM_08593.

Reaction sequence 57:
(1) Octanoyl-[acp] <=> [Glycine cleavage system H]-N6-octanoyl-L-lysine. Octanoyl-[acp] + Glycine cleavage system H <=> [Glycine cleavage system H]-N6-octanoyl-L-lysine + Acyl-carrier protein (R12428, EC 2.3.1.181). Catalysed by lipoyl(octanoyl) transferase 2: MBM_09820.
(2) [Glycine cleavage system H]-N6-octanoyl-L-lysine <=> Dihydrolipoylprotein. [Glycine cleavage system H]-N6-octanoyl-L-lysine + [Fe-S] cluster scaffold protein carrying a [4Fe-4S]2+ cluster + 2 S-Adenosyl-L-methionine + 2 Reduced [2Fe-2S] ferredoxin + 8 H+ <=> Dihydrolipoylprotein + [Fe-S] cluster scaffold protein + 2 Hydrogen sulfide + 4 Fe2+ + 2 L-Methionine + 2 5'-Deoxyadenosine + 2 Oxidized [2Fe-2S] ferredoxin (R12424, EC 2.8.1.8). Catalysed by lipoyl synthase: MBM_09825.

Reaction sequence 58:
(1) L-Ornithine <=> N5-Hydroxy-L-ornithine. L-Ornithine + NADPH + H+ + Oxygen <=> N5-Hydroxy-L-ornithine + NADP+ + H2O (R10789, EC 1.14.13.195, 1.14.13.196). Catalysed by L-ornithine N5-monooxygenase: MBM_04064.
(2) N5-Hydroxy-L-ornithine <=> N5-Acetyl-N5-hydroxy-L-ornithine. N5-Hydroxy-L-ornithine + Acetyl-CoA <=> N5-Acetyl-N5-hydroxy-L-ornithine + CoA (R13749, EC 2.3.1.-). Catalysed by N5-hydroxyornithine acetyltransferase: MBM_04110.
(3) N5-Acetyl-N5-hydroxy-L-ornithine <=> Ferricrocin. 3 N5-Acetyl-N5-hydroxy-L-ornithine + 2 Glycine + L-Serine <=> Ferricrocin (R13750). Catalysed by ferricrocin synthase: MBM_00764.

Reaction sequence 59 (genes listed for only part of it):
(1) Palmitoyl-CoA <=> trans-Hexadec-2-enoyl-CoA. Palmitoyl-CoA + FAD <=> trans-Hexadec-2-enoyl-CoA + FADH2 (R01279, EC 1.3.3.6, 1.3.8.7). Catalysed by acyl-CoA oxidase: MBM_00470; acyl-CoA dehydrogenase: MBM_03657, MBM_04180.
(2) trans-Hexadec-2-enoyl-CoA <=> (S)-3-Hydroxyhexadecanoyl-CoA. (S)-3-Hydroxyhexadecanoyl-CoA <=> trans-Hexadec-2-enoyl-CoA + H2O (R04738, EC 4.2.1.17). Catalysed by enoyl-CoA hydratase: MBM_08197.
(3) (S)-3-Hydroxyhexadecanoyl-CoA <=> 3-Oxopalmitoyl-CoA. Reaction R04737. No gene is listed for this step.
(4) 3-Oxopalmitoyl-CoA <=> Tetradecanoyl-CoA + Acetyl-CoA. Tetradecanoyl-CoA + Acetyl-CoA <=> CoA + 3-Oxopalmitoyl-CoA (R03991, EC 2.3.1.16). Catalysed by acetyl-CoA acyltransferase 1: MBM_00282, MBM_01775, MBM_02053, MBM_05358.
(5) Tetradecanoyl-CoA <=> trans-Tetradec-2-enoyl-CoA. Tetradecanoyl-CoA + FAD <=> trans-Tetradec-2-enoyl-CoA + FADH2 (R03990, EC 1.3.3.6, 1.3.8.7). Catalysed by acyl-CoA oxidase: MBM_00470; acyl-CoA dehydrogenase: MBM_03657, MBM_04180.
(6) trans-Tetradec-2-enoyl-CoA <=> (S)-3-Hydroxytetradecanoyl-CoA. (S)-3-Hydroxytetradecanoyl-CoA <=> trans-Tetradec-2-enoyl-CoA + H2O (R04740, EC 4.2.1.17). Catalysed by enoyl-CoA hydratase: MBM_08197.
(7) (S)-3-Hydroxytetradecanoyl-CoA <=> 3-Oxotetradecanoyl-CoA. Reaction R04739. No gene is listed for this step.
(8) 3-Oxotetradecanoyl-CoA <=> Lauroyl-CoA + Acetyl-CoA. Lauroyl-CoA + Acetyl-CoA <=> CoA + 3-Oxotetradecanoyl-CoA (R03858, EC 2.3.1.16). Catalysed by acetyl-CoA acyltransferase 1: MBM_00282, MBM_01775, MBM_02053, MBM_05358.
(9) Lauroyl-CoA <=> 2-trans-Dodecenoyl-CoA. Lauroyl-CoA + FAD <=> 2-trans-Dodecenoyl-CoA + FADH2 (R03857, EC 1.3.3.6, 1.3.8.7). Catalysed by acyl-CoA oxidase: MBM_00470; acyl-CoA dehydrogenase: MBM_03657, MBM_04180.
(10) 2-trans-Dodecenoyl-CoA <=> (S)-3-Hydroxydodecanoyl-CoA. (S)-3-Hydroxydodecanoyl-CoA <=> 2-trans-Dodecenoyl-CoA + H2O (R04170, EC 4.2.1.17). Catalysed by enoyl-CoA hydratase: MBM_08197.

Name of this pathway: Metabolic pathways - Drepanopeziza brunnea
KEGG pathway mbe01100
